superpathway of chorismate metabolism in Lactiplantibacillus plantarum
Subsystem of Lactobacillus plantarum strain P42 (Tjmoutinho/Lactobacillus), a genome-scale metabolic model of Lactiplantibacillus plantarum. It holds 3 reactions and 2 genes.
The model file names no subsystems; reactions are grouped by the subsystem or pathway that their identifiers have in BiGG, VMH, KEGG or MetaCyc, so a group may be only a fragment of its pathway.

reaction | equation | compartment | EC | gene rule | PMID
rxn00299_c: GTP 7,8-8,9-dihydrolase | H2O + GTP → Formate + H+ + 7,8-Dihydroneopterin 3'-triphosphate | cytosol | 3.5.4.16 | 1590_._329_._peg_._2260 or 1590_._329_._peg_._17 | -
rxn08333_c: 1,4-dihydroxy-2-naphthoate octaprenyltransferase | 1-4-Dihydroxy-2-naphthoate + Farnesylfarnesylgeraniol → CO2 + PPi + 2-Demethylmenaquinol 8 | cytosol | 2.5.1.74 | - | -
rxn08130_c: S-adenosylmethione:2-demthylmenaquinole methyltransferase (menaquinone 8) | S-Adenosyl-L-methionine + 2-Demethylmenaquinol 8 → S-Adenosyl-homocysteine + H+ + Menaquinol 8 | cytosol | 2.1.1.163 | - | -

Genes: 1590_._329_._peg_._2260, 1590_._329_._peg_._17